Amino sugar and nucleotide sugar metabolism - Acidovorax carolinensis P4
KEGG pathway acip00520
Organism: Acidovorax carolinensis P4 (Prokaryotes > Bacteria > Betaproteobacteria > Acidovorax)
The steps and any description are KEGG's general ones. This genome's genes are matched to them by orthology.
Only part of this genome's gene assignments is listed here.
Class: Metabolism > Glycan biosynthesis and metabolism

## UDP-GlcA/GalA biosynthesis, UDP-Glc => UDP-GlcA => UDP-GalA (module M00999, complete in this genome)
(1) UDP-glucose => UDP-glucuronate. UDP-glucose + H2O + 2 NAD+ <=> UDP-glucuronate + 2 NADH + 2 H+ (R00286, EC 1.1.1.22). Catalysed by UDPglucose 6-dehydrogenase: CBP36_17415.
(2) UDP-glucuronate <=> UDP-D-galacturonate (R01385, EC 5.1.3.6). Catalysed by UDP-glucuronate 4-epimerase: CBP36_17560.

## Further reactions
- UDP-N-acetyl-alpha-D-glucosamine => UDP-N-acetyl-3-(1-carboxyvinyl)-D-glucosamine. Phosphoenolpyruvate + UDP-N-acetyl-alpha-D-glucosamine <=> UDP-N-acetyl-3-(1-carboxyvinyl)-D-glucosamine + Orthophosphate (R00660, EC 2.5.1.7). Catalysed by UDP-N-acetylglucosamine 1-carboxyvinyltransferase: CBP36_15685.
- D-Glucose 1-phosphate <=> UDP-glucose. UTP + D-Glucose 1-phosphate <=> Diphosphate + UDP-glucose (R00289, EC 2.7.7.9). Catalysed by UTP--glucose-1-phosphate uridylyltransferase: CBP36_06065.
- D-Glucose 1-phosphate => dTDP-glucose. dTTP + D-Glucose 1-phosphate <=> Diphosphate + dTDP-glucose (R02328, EC 2.7.7.24). Catalysed by glucose-1-phosphate thymidylyltransferase: CBP36_02995, CBP36_11170.
- D-Mannose => D-Mannose 6-phosphate. Protein N(pi)-phospho-L-histidine + D-Mannose <=> Protein histidine + D-Mannose 6-phosphate (R02630, EC 2.7.1.191). Catalysed by mannose PTS system EIIA component: CBP36_01525.

## Modules complete in this genome
- UDP-MurNAc biosynthesis, Fru-6P => UDP-MurNAc (M00995)
- UDP-GlcA/GalA biosynthesis, UDP-Glc => UDP-GlcA => UDP-GalA (M00999)
